One subsystem of AGORA2 Streptococcus pneumoniae 23F, a genome-scale metabolic model of Streptococcus pneumoniae 23F, version 2.01: 21 reactions and 1 gene.

1. oxidoreductase, EC 1.14.13.-
   2-Octaprenyl-3-methyl-6-methoxy-1,4-benzoquinone + NADPH + O2 -> H2O + NADP+ + 2-Octaprenyl-3-methyl-5-hydroxy-6-methoxy-1,4-benzoquinone  (cytosol)

2. 3-demethylubiquinone-9 3-o-methyltransferase, EC 2.1.1.64
   S-Adenosyl-L-methionine + 2-Octaprenyl-3-methyl-5-hydroxy-6-methoxy-1,4-benzoquinone <-> S-Adenosyl-L-homocysteine + Ubiquinone-8  (cytosol)

3. S-adenosylmethione:2-demthylmenaquinone methyltransferase (menaquinone 7), reversed, EC 2.1.1.163
   S-Adenosyl-L-homocysteine + H+ + Menaquinone 7 -> 2-Demethylmenaquinone 7 + S-Adenosyl-L-methionine  (cytosol)

4. 1,4-dihydroxy-2-naphthoate polyprenyltransferase, EC 2.5.1.74
   2-Demethylmenaquinone 7 + CO2 + NADH + Diphosphate -> 1,4-Dihydroxy-2-naphthoate + all-trans-Heptaprenyl diphosphate + NAD+  (cytosol)

5. 1,4-dihydroxy-2-naphthoate octaprenyltransferase, EC 2.5.1.74
   1,4-Dihydroxy-2-naphthoate + H+ + all-trans-Octaprenyl diphosphate -> 2-Demethylmenaquinol 8 + CO2 + Diphosphate  (cytosol)

6. S-adenosylmethione:2-demthylmenaquinone methyltransferase (menaquinone 8)
   2-Demethylmenaquinone 8 + S-Adenosyl-L-methionine <-> S-Adenosyl-L-homocysteine + H+ + Menaquinone 8  (cytosol)
   Genes: 216600.3.1332.peg

7. 3-Dimethylubiquinonol 3-methyltransferase, EC 2.1.1.64
   2-Octaprenyl-3-methyl-5-hydroxy-6-methoxy-1,4-benzoquinol + S-Adenosyl-L-methionine -> S-Adenosyl-L-homocysteine + H+ + Ubiquinol-8  (cytosol)

8. 2-octaprenyl-6-hydroxyphenol methylase, EC 2.1.1.222, 2.1.1.64
   2-Octaprenyl-6-hydroxyphenol + S-Adenosyl-L-methionine -> 2-Octaprenyl-6-methoxyphenol + S-Adenosyl-L-homocysteine + H+  (cytosol)

9. 2-octaprenyl-6-methoxyphenol hydroxylase, EC 1.14.13.-
   2-Octaprenyl-6-methoxyphenol + O2 -> 2-Octaprenyl-6-methoxy-1,4-benzoquinone + H2O  (cytosol)

10. 2-octaprenyl-6-methoxyphenol hydroxylase (anaerobic), EC 1.14.13.-
   2-Octaprenyl-6-methoxyphenol + 2 ATP + 3 H2O + NAD+ -> 2-Octaprenyl-6-methoxy-1,4-benzoquinol + 2 ADP + 3 H+ + NADH + 2 phosphate  (cytosol)

11. 2-Octaprenyl-6-methoxy-benzoquinol methylase, EC 2.1.1.201
   2-Octaprenyl-6-methoxy-1,4-benzoquinol + S-Adenosyl-L-methionine -> 2-Octaprenyl-3-methyl-6-methoxy- 1,4-benzoquinol + S-Adenosyl-L-homocysteine + H+  (cytosol)

12. 2-Octaprenyl-3-methyl-6-methoxy-1,4-benzoquinol hydroxylase (anaerobic), EC 1.14.13.-
   2-Octaprenyl-3-methyl-6-methoxy- 1,4-benzoquinol + 2 ATP + 3 H2O + NAD+ -> 2-Octaprenyl-3-methyl-5-hydroxy-6-methoxy-1,4-benzoquinol + 2 ADP + 3 H+ + NADH + 2 phosphate  (cytosol)

13. Chorismate pyruvate lyase, EC 4.1.3.40
   chorismate -> 4-hydroxybenzoate + Pyruvate  (cytosol)

14. Hydroxybenzoate octaprenyltransferase, EC 2.5.1.39
   4-hydroxybenzoate + all-trans-Octaprenyl diphosphate -> 3-Octaprenyl-4-hydroxybenzoate + Diphosphate  (cytosol)

15. Octaprenyl-hydroxybenzoate decarboxylase, EC 4.1.1.-
   3-Octaprenyl-4-hydroxybenzoate + H+ -> 2-Octaprenylphenol + CO2  (cytosol)

16. 2-Octaprenylphenol hydroxylase (anaerobic)
   2-Octaprenylphenol + 2 ATP + 3 H2O + NAD+ -> 2-Octaprenyl-6-hydroxyphenol + 2 ADP + 3 H+ + NADH + 2 phosphate  (cytosol)

17. 2 succinyl 6 hydroxy 2 4 cyclohexadiene 1 carboxylate synthase, EC 4.2.99.20, 2.2.1.9
   2-Oxoglutarate + H+ + Isochorismate <-> 2-Succinyl-6-hydroxy-2,4-cyclohexadiene-1-carboxylate + CO2 + Pyruvate  (cytosol)

18. O-succinylbenzoate-CoA synthase, EC 4.2.1.-
   2-Succinyl-6-hydroxy-2,4-cyclohexadiene-1-carboxylate -> H2O + o-Succinylbenzoate  (cytosol)

19. o-succinylbenzoate-CoA ligase, EC 6.2.1.26
   ATP + CoA + o-Succinylbenzoate -> AMP + Diphosphate + O-Succinylbenzoyl-CoA  (cytosol)

20. naphthoate synthase, EC 4.1.3.36
   O-Succinylbenzoyl-CoA -> CoA + 1,4-Dihydroxy-2-naphthoate  (cytosol)

21. isochorismate synthase, EC 5.4.99.6
   chorismate <-> Isochorismate  (cytosol)

Subsystem: Ubiquinone and other terpenoid-quinone biosynthesis